AGORA2 Escherichia coli KTE165: genome-scale metabolic model of Escherichia coli KTE165 (version 2.01)
AGORA2 reconstructs the metabolism of human-associated microbes: drafts from KBase/ModelSEED refined with the DEMETER pipeline (Heinken et al. 2023, PMID 36658342).

The model has 3577 reactions, 3114 metabolites and 1462 genes. Metabolites by compartment: cytosol 1998, extracellular space 558, periplasm 558.

Subsystems (reactions, genes):
- Transport, periplasmatic: 1142, 0
- Exchange/demand reaction: 578, 111
- Glycerophospholipid metabolism: 205, 79
- Drug metabolism: 185, 4
- Fatty acid synthesis: 133, 20
- Nucleotide interconversion: 86, 75
- Arginine and proline metabolism: 45, 75
- Cell wall biosynthesis: 39, 40
- Reactions with no subsystem: 39, 18
- Glycolysis/gluconeogenesis: 38, 74
- Xenobiotics metabolism: 35, 43
- Valine, leucine, and isoleucine metabolism: 32, 39
- Pyruvate metabolism: 31, 78
- Pentose and glucuronate interconversions: 30, 56
- Methionine and cysteine metabolism: 30, 42
- Fructose and mannose metabolism: 30, 60
- Lipopolysaccharide biosynthesis: 30, 35
- Pentose phosphate pathway: 29, 48
- Folate metabolism: 29, 33
- Ubiquinone and other terpenoid-quinone biosynthesis: 28, 18
- Citric acid cycle: 26, 49
- Starch and sucrose metabolism: 26, 30
- Flavonoid, isoflavonoid, and polyphenol metabolism: 23, 22
- Glycine, serine, alanine, and threonine metabolism: 23, 44
- Pyrimidine synthesis: 23, 20
- Lysine metabolism: 22, 27
- Glyoxylate and dicarboxylate metabolism: 21, 48
- Fatty acid oxidation: 21, 25
- Vitamin B12 metabolism: 21, 15
- Phenylalanine metabolism: 21, 26
- NAD metabolism: 20, 30
- Terpenoid backbone biosynthesis: 20, 19
- Biotin metabolism: 19, 13
- Propanoate metabolism: 18, 37
- Tryptophan metabolism: 18, 29
- Aminosugar metabolism: 18, 31
- Peptide metabolism: 18, 9
- Purine catabolism: 17, 26
- Miscellaneous: 17, 30
- Pyrimidine catabolism: 16, 19
- Vitamin B2 metabolism: 16, 22
- Histidine metabolism: 16, 18
- Vitamin B6 metabolism: 15, 23
- Sulfur metabolism: 15, 22
- Thiamine metabolism: 15, 24
- Galactose metabolism: 15, 23
- CoA synthesis: 13, 11
- Purine synthesis: 13, 13
- Sphingolipid metabolism: 13, 8
- Alanine and aspartate metabolism: 13, 18
- Glutathione metabolism: 12, 21
- Glutamate metabolism: 12, 22
- Butanoate metabolism: 9, 11
- Heme synthesis: 9, 12
- Inositol phosphate metabolism: 9, 9
- Ascorbate and aldarate metabolism: 8, 14
- Tyrosine metabolism: 8, 20
- Beta-alanine metabolism: 8, 18
- Urea cycle: 8, 18
- N-glycan degradation: 8, 8
- Nucleotide sugar metabolism: 7, 18
- Bile acid metabolism: 6, 2
- Plant polysaccharide degradation: 6, 5
- Others: 6, 8
- Methane metabolism: 5, 8
- Cholesterol metabolism: 5, 4
- O-glycan degradation: 5, 2
- Unassigned: 5, 9
- Aminobenzoate degradation: 4, 6
- Nucleotide salvage pathway: 4, 6
- Phenylpropanoid biosynthesis: 4, 2
- Squalene and cholesterol synthesis: 4, 8
- Primary amine metabolism: 4, 5
- Geraniol degradation: 4, 9
- Nitrogen metabolism: 4, 4
- Vitamin A metabolism: 4, 14
- Fluorobenzoate degradation: 3, 1
- Benzoate degradation: 3, 2
- Steroid metabolism: 3, 5
- Tetrahydrobiopterin metabolism: 3, 2
- Fatty acid biosynthesis: 3, 2
- Taurine and hypotaurine metabolism: 3, 7
- ROS detoxification: 3, 8
- Zeatin biosynthesis: 2, 2
- Toluene degradation: 2, 3
- Atrazine degradation: 2, 2
- Oxidative phosphorylation: 2, 3
- Biosynthesis of siderophore group nonribosomal peptides: 2, 4
- Diterpenoid biosynthesis: 2, 1
- tRNA Charging: 2, 3
- Bile acid synthesis: 2, 12
- Histone phosphorylation: 2, 5
- Limonene and pinene degradation: 2, 3
- Naphthalene degradation: 2, 5
- CoA catabolism: 2, 3
- Isoquinoline alkaloid biosynthesis: 2, 4
- Selenoamino acid metabolism: 2, 5
- Carbon fixation pathways in prokaryotes: 1, 6
- Glycine, serine and threonine metabolism: 1, 1
- Ether lipid metabolism: 1, 1
- Transport, extracellular: 1, 0
- C5-branched dibasic acid metabolism: 1, 1
- Nicotine degradation: 1, 1
- Heparan sulfate degradation: 1, 1
- Inorganic ion metabolism: 1, 1
- Glycosphingolipid metabolism: 1, 2
- Arachidonic acid metabolism: 1, 2
- D-Arginine and D-ornithine metabolism: 1, 2
- Cyanoamino acid metabolism: 1, 4
- Lipoate metabolism: 1, 2
- Carbon fixation in photosynthetic organisms: 1, 1